Cardiolipin Biosynthesis CL(18:0/20:3(11Z,14Z,17Z)/16:0/22:5(4Z,7Z,10Z,13Z,16Z)) (SMP0290672)

Organism: Mus musculus
Category: Metabolite Pathway / Metabolic

Description:
Cardiolipin (CL) is an important component of the inner mitochondrial membrane where it constitutes about 20% of the total lipid composition. It is essential for the optimal function of numerous enzymes that are involved in mitochondrial energy metabolism (Wikipedia). Cardiolipin biosynthesis occurs mainly in the mitochondria, but there also exists an alternative synthesis route for CDP-diacylglycerol that takes place in the endoplasmic reticulum. This second route may supplement this pathway. All membrane-localized enzymes are coloured dark green in the image. First, dihydroxyacetone phosphate (or glycerone phosphate) from glycolysis is used by the cytosolic enzyme glycerol-3-phosphate dehydrogenase [NAD(+)] to synthesize sn-glycerol 3-phosphate. Second, the mitochondrial outer membrane enzyme glycerol-3-phosphate acyltransferase esterifies an acyl-group to the sn-1 position of sn-glycerol 3-phosphate to form 1-acyl-sn-glycerol 3-phosphate (lysophosphatidic acid or LPA). Third, the enzyme 1-acyl-sn-glycerol-3-phosphate acyltransferase converts LPA into phosphatidic acid (PA or 1,2-diacyl-sn-glycerol 3-phosphate) by esterifying an acyl-group to the sn-2 position of the glycerol backbone. PA is then transferred to the inner mitochondrial membrane to continue cardiolipin synthesis. Fourth, magnesium-dependent phosphatidate cytidylyltransferase catalyzes the conversion of PA into CDP-diacylglycerol. Fifth, CDP-diacylglycerol--glycerol-3-phosphate 3-phosphatidyltransferase synthesizes phosphatidylglycerophosphate (PGP). Sixth, phosphatidylglycerophosphatase and protein-tyrosine phosphatase dephosphorylates PGP to form phosphatidylglycerol (PG). Last, cardiolipin synthase catalyzes the synthesis of cardiolipin by transferring a phosphatidyl group from a second CDP-diacylglycerol to PG. It requires a divalent metal cation cofactor.

Reactions among these elements:
1. Dihydroxyacetone phosphate + NADH => Glycerol 3-phosphate + NAD; enzyme: Glycerol-3-phosphate dehydrogenase [NAD(+)], cytoplasmic (Gpd1)

Proteins:
Glycerol-3-phosphate dehydrogenase [NAD(+)], cytoplasmic (Gpd1, P13707); Glycerol-3-phosphate dehydrogenase [NAD(+)], cytoplasmic (Gpd1, Q5DTS5); 1-Acyl-sn-glycerol-3-phosphate acyltransferase epsilon (Agpat5, Q9D1E8); 1-acyl-sn-glycerol-3-phosphate acyltransferase epsilon (Agpat5, Q8CGN6); Phosphatidate cytidylyltransferase 2 (Cds2, Q99L43); Phosphatidate cytidylyltransferase 2 (Cds2, Q6NSU1); CDP-diacylglycerol--glycerol-3-phosphate 3-phosphatidyltransferase, mitochondrial (Pgs1, Q8BHF7); CDP-diacylglycerol--glycerol-3-phosphate 3-phosphatidyltransferase, mitochondrial (Pgs1, Q8R4R7); Phosphatidylglycerophosphatase and protein-tyrosine phosphatase 1 (Ptpmt1, Q66GT5); Phosphatidylglycerophosphatase and protein-tyrosine phosphatase 1 (Ptpmt1, Q9D622); Glycerol-3-phosphate acyltransferase; Cardiolipin synthase

Genes in the diagram:
Gpam, Crls1

Metabolites:
CDP-DG(16:0/22:5(4Z,7Z,10Z,13Z,16Z)); Coenzyme A; Cytidine monophosphate; Cytidine triphosphate; Dihydroxyacetone phosphate; Eicosatrienoyl-CoA; Glycerol 3-phosphate; Heptadecanoyl-CoA; Hydrogen Ion; LysoPA(18:0/0:0); NAD; NADH; PG(16:0/16:0); Phosphate; Pyrophosphate; Water

References:
PMID 3027100, PMID 3755721, PMID 3015943, PMID 1721057, PMID 16682971, PMID 16141072